Path2Models BMID000000140320: Tropane, piperidine and pyridine alkaloid biosynthesis
Organism: Listeria monocytogenes serotype 1/2a (strain 08-5578)
2 reactions and 4 genes.
The model assigns no subsystems; reactions are grouped by the KEGG pathway of their KEGG reaction, so a group may be only a fragment of its pathway. Arrows are two-way because the pipeline did not curate directions.

1. L-Phenylalanine:2-oxoglutarate aminotransferase (MNXR32168_i), EC 2.6.1.1, 2.6.1.24, 2.6.1.42, 2.6.1.5, 2.6.1.57, 2.6.1.58, 2.6.1.60, 2.6.1.7, 2.6.1.9
   2-oxoglutarate + L-phenylalanine ⇌ keto-phenylpyruvate + L-glutamate  (intracellular)
   Genes: LM5578_2126 or LM5578_2098 or MetaCyc_GJ8G_2128_MONOMER or MetaCyc_GJ8G_2491_MONOMER

2. L-phenylalanine:pyruvate aminotransferase (MNXR8072_i), EC 2.6.1.58
   pyruvate + L-phenylalanine ⇌ keto-phenylpyruvate + L-alanine zwitterion  (intracellular)
   Genes: LM5578_2098 or LM5578_2126